iCW773_rgly (kaistsystemsbiology/MEResource): Threonine and Lysine Metabolism
Organism: an organism or community that the file does not name
14 reactions and 15 genes.
The model file names no subsystems; reactions are grouped by the subsystem or pathway that their identifiers have in BiGG, VMH, KEGG or MetaCyc, so a group may be only a fragment of its pathway.

1. succinyldiaminopimelate transaminase, EC 2.6.1.17
   2-Oxoglutarate + N-Succinyl-LL-2,6-diaminoheptanedioate <-> L-Glutamate + N-Succinyl-2-L-amino-6-oxoheptanedioate  (cytoplasm)
   Genes: cg0931 [g119]

2. succinyl-diaminopimelate desuccinylase, EC 3.5.1.18
   H2O + N-Succinyl-LL-2,6-diaminoheptanedioate -> LL-2,6-Diaminoheptanedioate + Succinate  (cytoplasm)
   Genes: cg1260 [g122]

3. diaminopimelate epimerase, EC 5.1.1.7
   LL-2,6-Diaminoheptanedioate <-> meso-2,6-Diaminoheptanedioate  (cytoplasm)
   Genes: cg2129 [g123]

4. diaminopimelate decarboxylase, EC 4.1.1.20
   meso-2,6-Diaminoheptanedioate + H+ -> CO2 + L-Lysine  (cytoplasm)
   Genes: cg1334 [g291] and cg2343 [g292]

5. homoserine dehydrogenase (NADPH), EC 1.1.1.3
   L-Homoserine + NADP+ <-> L-Aspartate 4-semialdehyde + H+ + NADPH  (cytoplasm)
   Genes: cg1337 [g245]

6. aspartate-semialdehyde dehydrogenase, EC 1.2.1.11
   L-Aspartate 4-semialdehyde + NADP+ + Phosphate <-> 4-Phospho-L-aspartate + H+ + NADPH  (cytoplasm)
   Genes: cg0307 [g59]

7. aspartokinase, EC 2.7.2.4
   L-Aspartate + ATP <-> 4-Phospho-L-aspartate + ADP  (cytoplasm)
   Genes: cg0306 [g293]

8. dihydrodipicolinate synthase
   L-Aspartate 4-semialdehyde + Pyruvate -> 2,3-Dihydrodipicolinate + 2 H2O + H+  (cytoplasm)
   Genes: cg2161 [g117]

9. dihydrodipicolinate reductase (NADPH), EC 1.3.1.26
   2,3-Dihydrodipicolinate + H+ + NADPH -> NADP+ + 2,3,4,5-Tetrahydrodipicolinate  (cytoplasm)
   Genes: cg2163 [g118]

10. tetrahydrodipicolinate succinylase, EC 2.3.1.117
   H2O + Succinyl-CoA + 2,3,4,5-Tetrahydrodipicolinate -> CoA + N-Succinyl-2-L-amino-6-oxoheptanedioate  (cytoplasm)
   Genes: cg1256 [g120] and cg1259 [g121]

11. diaminopimelate dehydrogenase
   2 H+ + NADPH + Ammonium + 2,3,4,5-Tetrahydrodipicolinate -> meso-2,6-Diaminoheptanedioate + NADP+  (cytoplasm)
   Genes: cg2900 [g127]

12. homoserine kinase, EC 2.7.1.39
   ATP + L-Homoserine -> ADP + H+ + O-Phospho-L-homoserine  (cytoplasm)
   Genes: cg1337 [g245] and cg1338 [g508]

13. threonine synthase, EC 4.2.3.1
   H2O + O-Phospho-L-homoserine -> Phosphate + L-Threonine  (cytoplasm)
   Genes: cg2437 [g509]

14. Threonine aldolase, EC 4.1.2.48, 4.1.2.5
   L-Threonine -> Acetaldehyde + Glycine  (cytoplasm)